One subsystem of SRR9275274.asm1 (Gibbons-Lab/2021_microbiome_course_data), a genome-scale metabolic model of an organism or community that the file does not name: 135 reactions and 118 genes.
The model file names no subsystems; reactions are grouped by the subsystem or pathway that their identifiers have in BiGG, VMH, KEGG or MetaCyc, so a group may be only a fragment of its pathway.

1. S-Propane-1,2-diol facilitated transport
   (S)-Propane-1,2-diol [extracellular space] <-> (S)-Propane-1,2-diol [cytosol]
   Genes: k141_30_104

2. Lacaldehyde reductase (S-propane-1,2-diol forming), EC 1.1.1.77
   H+ + L-Lactaldehyde + NADH <-> (S)-Propane-1,2-diol + NAD+  (cytosol)
   Genes: k141_32_95

3. 1,3-propanediol dehydrogenase
   3-Hydroxypropanal + H+ + NADPH <-> 1,3-Propanediol + NADP+  (cytosol)
   Genes: k141_89_94

4. 2-dehydro-D-gluconate reductase (NADH)
   2-Dehydro-D-gluconate + H+ + NADH -> D-Gluconate + NAD+  (cytosol)
   Genes: k141_51_16

5. 5-keto-D-gluconate 5-reductase
   D-Gluconate + NAD+ <-> 5-Dehydro-D-gluconate + H+ + NADH  (cytosol)
   Genes: k141_90_92

6. 5-dehydro-D-gluconate reductase, EC 1.1.1.69
   5-Dehydro-D-gluconate + H+ + NADPH -> D-Gluconate + NADP+  (cytosol)
   Genes: k141_90_92

7. Gluconokinase, EC 2.7.1.12
   ATP + D-Gluconate -> 6-Phospho-D-gluconate + ADP + H+  (cytosol)
   Genes: k141_19_62

8. L-idonate 5-dehydrogenase, EC 1.1.1.264, 1.1.1.366
   5-Dehydro-D-gluconate + H+ + NADH <-> L-Idonate + NAD+  (cytosol)

9. 2-dehydro-D-gluconate reductase (NADPH), EC 1.1.1.215
   2-Dehydro-D-gluconate + H+ + NADPH -> D-Gluconate + NADP+  (cytosol)
   Genes: k141_51_16

10. N-acetylmuramate 6-phosphate hydrolase, EC 4.2.1.126
   N-acetylmuramate 6-phosphate + H2O -> N-Acetyl-D-glucosamine 6-phosphate + D-Lactate  (cytosol)
   Genes: k141_19_51

11. N-acetylmannosamine 6-phosphate epimerase, EC 5.1.3.9
   N-Acetyl-D-mannosamine 6-phosphate <-> N-Acetyl-D-glucosamine 6-phosphate  (cytosol)

12. N-Acetylneuraminate lyase, EC 4.1.3.3
   N-Acetylneuraminate -> N-Acetyl-D-mannosamine + Pyruvate  (cytosol)
   Genes: k141_78_21

13. N-acetyl-D-mannosamine kinase, EC 2.7.1.60
   N-Acetyl-D-mannosamine + ATP -> N-Acetyl-D-mannosamine 6-phosphate + ADP + H+  (cytosol)
   Genes: k141_49_29 or k141_67_88 or k141_73_21

14. Methylisocitrate lyase, EC 4.1.3.30
   Methylisocitrate <-> Pyruvate + Succinate  (cytosol)

15. 3-oxoacid CoA-transferase (Succinyl-CoA: 3-methylbutanoate)
   3-Methylbutanoic acid + Succinyl-CoA <-> Isovaleryl-CoA + Succinate  (cytosol)
   Genes: k141_15_22

16. 3-Methylbutanoyl-CoA:(acceptor) 2,3-oxidoreductase, EC 1.3.8.4, 1.3.8.7, 1.3.99.10
   FAD + Isovaleryl-CoA <-> 3-Methylbut-2-enoyl-CoA + FADH2  (cytosol)

17. Propanoyl-CoA: succinate CoA-transferase, EC 2.8.3.1
   Propanoyl-CoA + Succinate -> Propionate (n-C3:0) + Succinyl-CoA  (cytosol)
   Genes: k141_15_22

18. Acetate-CoA ligase (ADP-forming), EC 6.2.1.13
   ATP + CoA + Propionate (n-C3:0) -> ADP + Phosphate + Propanoyl-CoA  (cytosol)
   Genes: k141_32_108

19. 2-methylcitrate synthase, EC 2.3.3.5
   H2O + Oxaloacetate + Propanoyl-CoA -> 2-Methylcitrate + CoA + H+  (cytosol)
   Genes: k141_38_105

20. 2-methylcitrate dehydratase, EC 4.2.1.79
   2-Methylcitrate -> Cis-2-Methylaconitate + H2O  (cytosol)

21. 2-methylisocitrate dehydratase, EC 4.2.1.99
   Cis-2-Methylaconitate + H2O <-> Methylisocitrate  (cytosol)
   Genes: k141_38_107

22. Phosphate acetyltransferase, EC 2.3.1.222, 2.3.1.8
   Phosphate + Propanoyl-CoA -> CoA + Propanoyl phosphate  (cytosol)
   Genes: k141_19_8 or k141_38_23

23. Propionate kinase, EC 2.7.2.15
   ADP + Propanoyl phosphate <-> ATP + Propionate (n-C3:0)  (cytosol)
   Genes: k141_19_7

24. Methylmalonyl-CoA mutase
   Succinyl-CoA -> (S)-Methylmalonyl-CoA  (cytosol)
   Genes: k141_38_122

25. Methylmalonyl-CoA decarboxylase, EC 4.1.1.41, 4.1.1.9
   H+ + (S)-Methylmalonyl-CoA -> CO2 + Propanoyl-CoA  (cytosol)
   Genes: k141_89_107

26. Methylmalonyl-CoA epimerase, EC 5.1.99.1
   (R)-Methylmalonyl-CoA <-> (S)-Methylmalonyl-CoA  (cytosol)
   Genes: k141_89_106

27. Methylmalonyl-CoA mutase, EC 5.4.99.2
   Succinyl-CoA -> (R)-Methylmalonyl-CoA  (cytosol)
   Genes: k141_38_122 or (k141_38_122 and k141_38_123)

28. Alcohol dehydrogenase (glycerol), EC 1.1.1.21, 1.1.1.72
   D-Glyceraldehyde + H+ + NADH <-> Glycerol + NAD+  (cytosol)
   Genes: k141_32_95 or k141_89_94

29. Glycerol kinase, EC 2.7.1.30
   ATP + Glycerol -> ADP + Glycerol 3-phosphate + H+  (cytosol)
   Genes: k141_19_62

30. Glycerol-3-phosphate dehydrogenase (NADP), EC 1.1.1.94
   Glycerol 3-phosphate + NADP+ <-> Dihydroxyacetone phosphate + H+ + NADPH  (cytosol)
   Genes: k141_38_129

31. Alkaline phosphatase, EC 3.1.3.1, 3.1.3.2
   Dihydroxyacetone phosphate + H2O -> Dihydroxyacetone + Phosphate  (cytosol)
   Genes: k141_14_46 or k141_19_6 or k141_49_34

32. Dihydroxyacetone phosphotransferase, EC 2.7.1.121
   Dihydroxyacetone + Phosphoenolpyruvate -> Dihydroxyacetone phosphate + Pyruvate  (cytosol)
   Genes: k141_51_48

33. L-fuculose 1-phosphate aldolase, EC 4.1.2.17
   L-Fuculose 1-phosphate <-> Dihydroxyacetone phosphate + L-Lactaldehyde  (cytosol)
   Genes: k141_89_22

34. Rhamnulose-1-phosphate aldolase, EC 4.1.2.19
   L-Rhamnulose 1-phosphate <-> Dihydroxyacetone phosphate + L-Lactaldehyde  (cytosol)
   Genes: k141_32_96 or k141_32_99

35. Tagatose-bisphosphate aldolase, EC 4.1.2.40
   D-Tagatose 1,6-biphosphate <-> Dihydroxyacetone phosphate + Glyceraldehyde 3-phosphate  (cytosol)
   Genes: k141_89_113

36. Alcohol dehydrogenase (butanol), EC 1.1.1.-
   Butanol + NAD+ <-> Butanal + H+ + NADH  (cytosol)
   Genes: k141_32_95

37. Aldehyde dehydrogenase (butanal, NAD)
   Butanal + H2O + NAD+ -> Butyrate (n-C4:0) + 2 H+ + NADH  (cytosol)

38. Aldehyde dehydrogenase (acetaldehyde, NADP), EC 1.2.1.-, 1.2.1.4, 1.2.1.5
   Acetaldehyde + H2O + NADP+ -> Acetate + 2 H+ + NADPH  (cytosol)
   Genes: k141_73_148 or k141_89_94

39. Aldehyde dehydrogenase (propanal, NADP)
   H2O + NADP+ + Propanal -> 2 H+ + NADPH + Propionate (n-C3:0)  (cytosol)
   Genes: k141_89_94

40. Altronate hydrolase, EC 4.2.1.7
   D-Altronate -> 2-Dehydro-3-deoxy-D-gluconate + H2O  (cytosol)
   Genes: k141_23_180

41. 2-dehydro-3-deoxygluconokinase, EC 2.7.1.178, 2.7.1.45
   2-Dehydro-3-deoxy-D-gluconate + ATP -> 2-Dehydro-3-deoxy-D-gluconate 6-phosphate + ADP + H+  (cytosol)
   Genes: k141_23_178

42. L-fucose isomerase, EC 5.3.1.3
   D Arabinose <-> D-Ribulose  (cytosol)
   Genes: k141_55_3

43. L-arabinose isomerase, EC 5.3.1.4, 5.3.1.5
   L-Arabinose <-> L-Ribulose  (cytosol)
   Genes: k141_89_23

44. L-ribulokinase (L-ribulose), EC 2.7.1.16
   ATP + L-Ribulose -> ADP + H+ + L-Ribulose 5-phosphate  (cytosol)
   Genes: k141_37_52 or k141_55_6 or k141_89_24

45. L-ribulose-phosphate 4-epimerase, EC 5.1.3.4
   L-Ribulose 5-phosphate <-> D-Xylulose 5-phosphate  (cytosol)
   Genes: k141_49_44 or k141_89_22

46. 3,5-cyclic-nucleotide phosphodiesterase
   Cyclic diguanosine monophosphate + H2O -> 5-Phosphoguanylyl(3->5)guanosine + H+  (cytosol)
   Genes: k141_23_150 or k141_51_183 or k141_89_199 or k141_8_20 or k141_8_27

47. 2,5-diketo-D-gluconate reductase
   2,5-diketo-D-gluconate + H+ + NADPH -> 2-Dehydro-L-gulonate + NADP+  (cytosol)

48. 2-Dehydro-L-gulonate reductase to gluconate (NADH)
   2-Dehydro-L-gulonate + H+ + NADH -> D-Gluconate + NAD+  (cytosol)
   Genes: k141_51_16

49. 2-Dehydro-L-gulonate reductase to gluconate (NADPH)
   2-Dehydro-L-gulonate + H+ + NADPH -> D-Gluconate + NADP+  (cytosol)
   Genes: k141_51_16

50. 2-dehydro-L-gulonate reductase (NADH)
   2-Dehydro-L-gulonate + H+ + NADH -> L-Idonate + NAD+  (cytosol)
   Genes: k141_51_16

51. 2-dehydro-L-gulonate reductase (NADPH)
   2-Dehydro-L-gulonate + H+ + NADPH -> L-Idonate + NADP+  (cytosol)
   Genes: k141_51_16

52. 2,5-diketo-D-gluconate reductase (NADH)
   2,5-diketo-D-gluconate + H+ + NADH -> 5-Dehydro-D-gluconate + NAD+  (cytosol)
   Genes: k141_51_16

53. 2,5-diketo-D-gluconate reductase (NADPH), EC 1.1.1.215
   2,5-diketo-D-gluconate + H+ + NADPH -> 5-Dehydro-D-gluconate + NADP+  (cytosol)
   Genes: k141_51_16

54. Deoxyribokinase, EC 2.7.1.15
   ATP + Deoxyribose -> 2-Deoxy-D-ribose 5-phosphate + ADP + H+  (cytosol)
   Genes: k141_30_76 or k141_30_77

55. Phosphopentomutase 2 (deoxyribose), EC 5.4.2.7
   2-Deoxy-D-ribose 1-phosphate <-> 2-Deoxy-D-ribose 5-phosphate  (cytosol)

56. D(-)-tartrate dehydratase, EC 4.2.1.81
   D-tartrate -> H2O + Oxaloacetate  (cytosol)
   Genes: k141_46_62

57. D-xylonate dehydratase
   D-Xylonate <-> 2-dehydro-3-deoxy-D-arabinonate + H2O  (cytosol)
   Genes: k141_38_113

58. D-fructose 1-phosphate phosphatase
   D-Fructose 1-phosphate + H2O -> D-Fructose + Phosphate  (cytosol)
   Genes: k141_67_124

59. Hexokinase (D-fructose:ATP), EC 2.7.1.1, 2.7.1.4
   ATP + D-Fructose -> ADP + D-Fructose 6-phosphate + H+  (cytosol)
   Genes: k141_30_76 or k141_30_77 or k141_38_57 or k141_67_88 or k141_73_21 or k141_89_316

60. D-fructose 6-phosphate phosphatase
   D-Fructose 6-phosphate + H2O -> D-Fructose + Phosphate  (cytosol)
   Genes: k141_67_124

61. Xylose isomerase, EC 5.3.1.5
   D-Glucose <-> D-Fructose  (cytosol)
   Genes: k141_37_51

62. Mannose-6-phosphate isomerase, EC 5.3.1.8
   D-Mannose 6-phosphate <-> D-Fructose 6-phosphate  (cytosol)
   Genes: k141_30_221 or k141_39_19 or k141_68_37 or k141_89_15

63. L-fucose isomerase, EC 5.3.1.3
   L-Fucose <-> L-fuculose  (cytosol)
   Genes: k141_55_3

64. L-fuculokinase, EC 2.7.1.51
   ATP + L-fuculose -> ADP + L-Fuculose 1-phosphate + H+  (cytosol)

65. Beta-fructofuranosidase, EC 3.2.1.26
   H2O + Sucrose 6-phosphate -> D-Fructose + D-Glucose 6-phosphate  (cytosol)
   Genes: k141_89_319 or k141_89_322

66. Phosphoglucomutase, EC 5.4.2.2, 5.4.2.5, 5.4.2.8
   D-Glucose 1-phosphate <-> D-Glucose 6-phosphate  (cytosol)
   Genes: k141_19_140 or k141_38_131 or k141_49_50 or k141_67_79 or k141_70_32

67. Alpha,alpha-trehalose-phosphate synthase (UDP-forming), EC 2.4.1.15
   D-Glucose 6-phosphate + UDPglucose -> H+ + Alpha,alpha'-Trehalose 6-phosphate + UDP  (cytosol)
   Genes: k141_37_25

68. Trehalose-6-phosphate hydrolase, EC 3.2.1.122, 3.2.1.93
   H2O + Alpha,alpha'-Trehalose 6-phosphate -> D-Glucose 6-phosphate + D-Glucose  (cytosol)
   Genes: k141_38_44 or k141_89_112 or k141_89_275

69. Trehalose-phosphatase, EC 3.1.3.12
   H2O + Alpha,alpha'-Trehalose 6-phosphate -> Phosphate + Trehalose  (cytosol)
   Genes: k141_37_25

70. Maltose trehalose isomerase, EC 5.4.99.16
   Trehalose <-> Maltose  (cytosol)
   Genes: k141_89_253 or k141_89_275

71. Amylomaltase (maltotriose), EC 2.4.1.25
   Maltose + Maltotriose -> D-Glucose + Maltotetraose  (cytosol)
   Genes: k141_84_22

72. Amylomaltase (maltotetraose), EC 2.4.1.25
   Maltose + Maltotetraose -> D-Glucose + Maltopentaose  (cytosol)
   Genes: k141_84_22

73. Amylomaltase (maltopentaose), EC 2.4.1.25
   Maltose + Maltopentaose -> D-Glucose + Maltohexaose  (cytosol)
   Genes: k141_84_22

74. Amylomaltase (maltohexaose), EC 2.4.1.25
   Maltose + Maltohexaose -> D-Glucose + Maltoheptaose  (cytosol)
   Genes: k141_84_22

75. Maltodextrin glucosidase (maltoheptaose), EC 3.2.1.20
   H2O + Maltoheptaose -> D-Glucose + Maltohexaose  (cytosol)
   Genes: k141_23_81

76. Maltodextrin glucosidase (maltohexaose), EC 3.2.1.20
   H2O + Maltohexaose -> D-Glucose + Maltopentaose  (cytosol)
   Genes: k141_23_81

77. Maltodextrin glucosidase (maltopentaose), EC 3.2.1.20, 3.2.1.74
   H2O + Maltopentaose -> D-Glucose + Maltotetraose  (cytosol)
   Genes: k141_23_81

78. Maltodextrin glucosidase (maltotetraose)
   H2O + Maltotetraose -> D-Glucose + Maltotriose  (cytosol)
   Genes: k141_23_81

79. Maltodextrin glucosidase (maltotriose), EC 3.2.1.20
   H2O + Maltotriose -> D-Glucose + Maltose  (cytosol)
   Genes: k141_23_81

80. Maltodextrin phosphorylase (maltopentaose), EC 2.4.1.1
   Maltopentaose + Phosphate <-> D-Glucose 1-phosphate + Maltotetraose  (cytosol)
   Genes: k141_23_192

81. Maltodextrin phosphorylase (maltohexaose), EC 2.4.1.1
   Maltohexaose + Phosphate <-> D-Glucose 1-phosphate + Maltopentaose  (cytosol)
   Genes: k141_23_192

82. Maltodextrin phosphorylase (maltoheptaose), EC 2.4.1.1
   Maltoheptaose + Phosphate <-> D-Glucose 1-phosphate + Maltohexaose  (cytosol)
   Genes: k141_23_192

83. Glycerol 2-phosphate phosphatase (periplasmic), EC 3.1.3.19
   Glycerol 2-phosphate + H2O -> Glycerol + Phosphate  (periplasm)
   Genes: k141_49_34

84. Glucosamine-6-phosphate deaminase, EC 3.5.99.6
   D-Glucosamine 6-phosphate + H2O -> D-Fructose 6-phosphate + Ammonium  (cytosol)
   Genes: k141_67_91

85. Galactarate dehydratase, EC 4.2.1.42
   D-Galactarate -> 5-Dehydro-4-deoxy-D-glucarate + H2O  (cytosol)
   Genes: k141_23_180

86. Aldose-1-epimerase, EC 5.1.3.3
   Beta D-Galactose -> D-Galactose  (periplasm)
   Genes: k141_30_69

87. A-galactosidase (melibiose), EC 3.2.1.22
   H2O + Melibiose -> D-Galactose + D-Glucose  (cytosol)
   Genes: k141_23_81 or k141_39_66

88. Galactokinase, EC 2.7.1.6
   ATP + D-Galactose <-> ADP + Alpha-D-Galactose 1-phosphate + H+  (cytosol)
   Genes: k141_89_18

89. Gamma-glutamyl-gamma-aminobutyric acid hydrolase, EC 3.5.1.94
   Gamma-glutamyl-gamma aminobutyric acid + H2O -> 4-Aminobutanoate + L-Glutamate  (cytosol)
   Genes: k141_84_4

90. Gamma glutamyl putrescine synthase, EC 6.3.1.11
   ATP + L-Glutamate + Putrescine -> ADP + Gamma-glutamyl-putrescine + H+ + Phosphate  (cytosol)

91. Gamma glutamyl putrescine oxidase
   Gamma-glutamyl-putrescine + H2O + O2 -> Gamma-glutamyl-gamma-butyraldehyde + Hydrogen peroxide + Ammonium  (cytosol)

92. Glycine transaminase, EC 2.6.1.4, 2.6.1.44
   L-Glutamate + Glyoxylate -> 2-Oxoglutarate + Glycine  (cytosol)
   Genes: k141_51_223

93. Galactitol-1-phosphate dehydrogenase, EC 1.1.1.251
   Galactitol 1-phosphate + NAD+ <-> H+ + NADH + D-Tagatose 6-phosphate  (cytosol)
   Genes: k141_28_96

94. Phosphofructokinase, EC 2.7.1.11, 2.7.1.144, 2.7.1.56
   ATP + D-Tagatose 6-phosphate -> ADP + H+ + D-Tagatose 1,6-biphosphate  (cytosol)
   Genes: k141_18_20 or k141_30_140 or k141_38_101

95. Glucuronate isomerase (D-galacturonate), EC 5.3.1.12
   D-Galacturonate <-> D-Tagaturonate  (cytosol)
   Genes: k141_37_20

96. Tagaturonate reductase, EC 1.1.1.58
   D-Altronate + NAD+ <-> H+ + NADH + D-Tagaturonate  (cytosol)
   Genes: k141_37_18

97. Hydroxypyruvate reductase (NADH), EC 1.1.1.26, 1.1.1.29, 1.1.1.81
   H+ + Hydroxypyruvate + NADH -> (R)-Glycerate + NAD+  (cytosol)
   Genes: k141_30_146 or k141_35_40 or k141_51_16 or k141_93_7

98. Hydroxypyruvate reductase (NADPH), EC 1.1.1.79, 1.1.1.81
   H+ + Hydroxypyruvate + NADPH -> (R)-Glycerate + NADP+  (cytosol)
   Genes: k141_35_40 or k141_51_16

99. Ketoinositol reductase
   2-Inosose + H+ + NADPH -> Myo-Inositol + NADP+  (cytosol)
   Genes: k141_28_71

100. Myo-Inositol:oxygen oxidoreductase, EC 1.13.99.1
   Myo-Inositol + O2 <-> D-Glucuronate + H2O + H+  (cytosol)

101. Glucuronate isomerase (D-glucuronate), EC 5.3.1.12
   D-Glucuronate <-> D-Fructuronate  (cytosol)
   Genes: k141_37_20

102. Mannonate oxidoreductase, EC 1.1.1.57
   D-Mannonate + NAD+ <-> D-Fructuronate + H+ + NADH  (cytosol)

103. B-galactosidase, EC 3.2.1.108, 3.2.1.23
   H2O + Lactose -> D-Galactose + D-Glucose  (cytosol)
   Genes: k141_19_77 or k141_24_11 or k141_24_8 or k141_89_128

104. B-galactosidase, EC 3.2.1.108, 3.2.1.23
   H2O + Lactose -> D-Galactose + D-Glucose  (periplasm)
   Genes: k141_19_91 or k141_89_128

105. Lyxose isomerase, EC 5.3.1.-
   L-Lyxose -> L-Xylulose  (cytosol)
   Genes: k141_32_98

106. L-xylulokinase, EC 2.7.1.53
   ATP + L-Xylulose -> ADP + H+ + L-Xylulose 5-phosphate  (cytosol)
   Genes: k141_55_6

107. L-xylulose 5-phosphate 3-epimerase, EC 5.-.-.-, 5.1.3.22
   L-Xylulose 5-phosphate -> L-Ribulose 5-phosphate  (cytosol)

108. Malate decarboxylating oxidoreductase (decarboxylating), EC 1.1.1.83
   D-Malate + NAD+ -> CO2 + NADH + Pyruvate  (cytosol)
   Genes: k141_89_356

109. 2-O-alpha-mannosyl-6-phosphate-D-glycerate hydrolase, EC 3.2.1.170
   H2O + 2(alpha-D-Mannosyl-6-phosphate)-D-glycerate -> (R)-Glycerate + D-Mannose 6-phosphate  (cytosol)
   Genes: k141_30_11

110. Mannose 6-phosphate phosphatase
   H2O + D-Mannose 6-phosphate -> D-Mannose + Phosphate  (cytosol)
   Genes: k141_67_124

111. Hexokinase (D-mannose:ATP), EC 2.7.1.1, 2.7.1.7
   ATP + D-Mannose -> ADP + H+ + D-Mannose 6-phosphate  (cytosol)
   Genes: k141_38_57 or k141_67_183

112. Phosphomannomutase, EC 5.4.2.8
   D-Mannose 1-phosphate <-> D-Mannose 6-phosphate  (cytosol)
   Genes: k141_39_19 or k141_49_50 or k141_70_32

113. 1-O-Methyl-Beta-D-glucuronidase
   H2O + 1-O-methyl-Beta-D-glucuronate -> D-Glucuronate + Methanol  (cytosol)
   Genes: k141_93_17

114. Alcohol dehydrogenase (methanol), EC 1.1.1.244
   Methanol + NAD+ <-> Formaldehyde + H+ + NADH  (cytosol)
   Genes: k141_32_95

115. D-mannonate hydrolyase, EC 4.2.1.8
   D-Mannonate -> 2-Dehydro-3-deoxy-D-gluconate + H2O  (cytosol)
   Genes: k141_30_105 or k141_35_78 or k141_84_2

116. 2-Oxobutanoate formate lyase, EC 2.3.1.54
   2-Oxobutanoate + CoA -> Formate + Propanoyl-CoA  (cytosol)
   Genes: k141_96_3 or k141_96_4 or (k141_96_3 and k141_96_4)

117. Phosphoglycolate phosphatase, EC 3.1.3.18
   2-Phosphoglycolate + H2O -> Glycolate + Phosphate  (cytosol)
   Genes: k141_23_68 or k141_67_233 or k141_67_79

118. Glycolate oxidase
   Glycolate + Ubiquinone-8 -> Glyoxylate + Ubiquinol-8  (cytosol)
   Genes: k141_70_9

119. Glycolate oxidase
   Glycolate + Menaquinone 8 -> Glyoxylate + Menaquinol 8  (cytosol)
   Genes: k141_70_9

120. Glycolate oxidase
   2-Demethylmenaquinone 8 + Glycolate -> 2-Demethylmenaquinol 8 + Glyoxylate  (cytosol)
   Genes: k141_70_9

121. Propane-1,2-diol:NADP+ 1-oxidoreductase, EC 1.1.1
   H+ + D-Lactaldehyde + NADPH -> (R)-Propane-1,2-diol + NADP+  (cytosol)
   Genes: k141_37_28

122. Phosphopentomutase, EC 5.4.2.2, 5.4.2.7
   Alpha-D-Ribose 1-phosphate <-> Alpha-D-Ribose 5-phosphate  (cytosol)
   Genes: k141_49_50 or k141_70_32

123. Ribose 5-phosphate phosphatase
   H2O + Alpha-D-Ribose 5-phosphate -> Phosphate + D-Ribose  (cytosol)
   Genes: k141_67_124

124. Ribokinase, EC 2.7.1.15
   ATP + D-Ribose -> ADP + H+ + Alpha-D-Ribose 5-phosphate  (cytosol)
   Genes: k141_30_76 or k141_30_77 or k141_99_12

125. Ribose 5-phosphate phosphatase
   H2O + Alpha-D-Ribose 5-phosphate -> Phosphate + D-Ribose  (periplasm)
   Genes: k141_49_34

126. L-rhamnose isomerase, EC 5.3.1.14
   L-Rhamnose <-> L-Rhamnulose  (cytosol)
   Genes: k141_32_98

127. Rhamnulokinase, EC 2.7.1.5
   ATP + L-Rhamnulose -> ADP + H+ + L-Rhamnulose 1-phosphate  (cytosol)
   Genes: k141_32_99

128. Sucrose hydrolyzing enzyme, EC 2.4.1.10, 2.4.1.4, 2.4.1.9, 3.2.1.10, 3.2.1.20, 3.2.1.26, 3.2.1.48
   H2O + Sucrose -> D-Fructose + D-Glucose  (cytosol)
   Genes: k141_89_319

129. UDPglucose 4-epimerase, EC 5.1.3.2
   UDPglucose <-> UDPgalactose  (cytosol)
   Genes: k141_37_110 or k141_38_62 or k141_39_1 or k141_68_50 or k141_73_60 or k141_78_75

130. UDPglucose pyrophosphohydrolase, EC 3.6.1.45, 3.6.1.8, 3.6.1.9
   H2O + UDPglucose -> D-Glucose 1-phosphate + 2 H+ + UMP  (periplasm)
   Genes: k141_32_34

131. Acyl-CoA dehydrogenase (pentanoyl-CoA)
   FAD + Pentanoyl-CoA <-> FADH2 + Pent-2-enoyl-CoA  (cytosol)
   Genes: k141_89_332

132. Xylose isomerase, EC 5.3.1.5
   D-Xylose <-> D-Xylulose  (cytosol)
   Genes: k141_37_51

133. Xylulokinase, EC 2.7.1.17
   ATP + D-Xylulose -> ADP + H+ + D-Xylulose 5-phosphate  (cytosol)
   Genes: k141_37_52 or k141_55_6 or k141_89_24

134. Phenylacetate-CoA ligase, EC 6.2.1.30
   ATP + CoA + Phenylacetic acid -> AMP + Phenylacetyl-CoA + Diphosphate  (cytosol)
   Genes: k141_51_188 or k141_73_9

135. Phenylacetyl-CoA thioesterase
   H2O + Phenylacetyl-CoA -> CoA + H+ + Phenylacetic acid  (cytosol)

Genes: k141_30_104, k141_89_94, k141_51_16, k141_90_92, k141_32_108, k141_19_51, k141_78_21, k141_32_95, k141_73_148, k141_14_46, k141_19_6, k141_49_34, k141_23_180, k141_84_22, k141_49_29, k141_67_88, k141_73_21, k141_55_3, k141_89_23, k141_23_150, k141_51_183, k141_89_199, k141_8_20, k141_8_27, k141_23_178, k141_51_48, k141_30_76, k141_30_77, k141_46_62, k141_38_113, k141_67_124, k141_89_22, k141_89_319, k141_89_322, k141_38_129, k141_67_91, k141_89_18, k141_30_69, k141_23_81, k141_39_66, k141_84_4, k141_28_96, k141_70_9, k141_19_62, k141_51_223, k141_37_20, k141_38_57, k141_67_183, k141_89_316, k141_30_146, k141_35_40, k141_93_7, k141_28_71, k141_19_77, k141_24_11, k141_24_8, k141_89_128, k141_19_91, k141_32_98, k141_89_356, k141_30_221, k141_39_19, k141_68_37, k141_89_15, k141_30_11, k141_38_105, k141_93_17, k141_38_107, k141_23_192, k141_89_107, k141_89_106, k141_38_122, k141_38_123, k141_30_105, k141_35_78, k141_84_2, k141_89_253, k141_89_275, k141_96_3, k141_96_4, k141_15_22, k141_51_188, k141_73_9, k141_18_20, k141_30_140, k141_38_101, k141_23_68, k141_67_233, k141_67_79, k141_19_140, k141_38_131, k141_49_50, k141_70_32, k141_19_7, k141_37_28, k141_19_8, k141_38_23, k141_99_12, k141_37_52, k141_55_6, k141_89_24, k141_49_44, k141_32_99, k141_32_96, k141_37_18, k141_89_113, k141_38_44, k141_89_112, k141_37_25, k141_37_110, k141_38_62, k141_39_1, k141_68_50, k141_73_60, k141_78_75, k141_32_34, k141_89_332, k141_37_51

Subsystem: Alternate Carbon Metabolism